Folate Metabolism in an organism or community that the file does not name
Subsystem of YT_bin_42_pep (JianfengLiu1/Biohydrogen_GEMs_iMeta), a genome-scale metabolic model of an organism or community that the file does not name. It holds 11 reactions and 11 genes.
The model file names no subsystems; reactions are grouped by the subsystem or pathway that their identifiers have in BiGG, VMH, KEGG or MetaCyc, so a group may be only a fragment of its pathway.

1. Formimidoyltransferase cyclodeaminase reversible (FTCD), EC 4.3.1.4
   5-Formiminotetrahydrofolate + 2 H+ → 5,10-Methenyltetrahydrofolate + Ammonium  (cytosol)
   Genes: YT_bin_42_GM000490

2. Methenyltetrahydrofolate cyclohydrolase (MTHFC), EC 1.5.1.15, 3.5.4.9
   H2O + 5,10-Methenyltetrahydrofolate ⇌ 10-Formyltetrahydrofolate + H+  (cytosol)
   Genes: YT_bin_42_GM001242 or YT_bin_42_GM001603

3. Methylenetetrahydrofolate dehydrogenase (NADP) (MTHFD), EC 1.5.1.5
   5,10-Methylenetetrahydrofolate + NADP+ ⇌ 5,10-Methenyltetrahydrofolate + NADPH  (cytosol)
   Genes: YT_bin_42_GM001242 or YT_bin_42_GM001603

4. Tetrahydrofolate aminomethyltransferase (THFAT), EC 2.1.2.10
   H2O + 5,10-Methenyltetrahydrofolate → 5-Formyltetrahydrofolate + H+  (cytosol)
   Genes: YT_bin_42_GM001004

5. 5-Formyltetrahydrofolate (GLUFT), EC 2.1.2.5
   5-Formyltetrahydrofolate + L-Glutamate → N-Formyl-L-glutamate + 5,6,7,8-Tetrahydrofolate  (cytosol)
   Genes: YT_bin_42_GM000490

6. Formate-tetrahydrofolate ligase (FTHFLi), EC 6.3.4.3
   ATP + Formate + 5,6,7,8-Tetrahydrofolate → 10-Formyltetrahydrofolate + ADP + Phosphate  (cytosol)
   Genes: YT_bin_42_GM001602 or YT_bin_42_GM001603

7. Glycine Cleavage System (GLYCL), EC 1.4.4.2, 1.8.1.4, 2.1.2.10
   Glycine + NAD+ + 5,6,7,8-Tetrahydrofolate → CO2 + 5,10-Methylenetetrahydrofolate + NADH + Ammonium  (cytosol)
   Genes: YT_bin_42_GM001683 or (YT_bin_42_GM001684 and YT_bin_42_GM001685) or (YT_bin_42_GM001683 and YT_bin_42_GM001684 and YT_bin_42_GM001685)

8. 5 10 methylenetetrahydrofolatereductase  NADPH (MTHFR3), EC 1.5.1.20
   2 H+ + 5,10-Methylenetetrahydrofolate + NADPH → 5-Methyltetrahydrofolate + NADP+  (cytosol)
   Genes: YT_bin_42_GM000941

9. Glycolaldehyde dehydrogenase (GCALDD), EC 1.2.1.21
   Glycolaldehyde + H2O + NAD+ → Glycolate + 2 H+ + NADH  (cytosol)
   Genes: YT_bin_42_GM001431

10. 2-amino-4-hydroxy-6-hydroxymethyldihydropteridine diphosphokinase (HPPK)
   2 Amino 4 hydroxy 6 hydroxymethyl 7 8 dihydropteridine + ATP → 2 Amino 4 hydroxy 6 hydroxymethyl 7 8 dihydropteridine diphosphate + AMP + H+  (cytosol)

11. Dihydropteroate synthase (FOLD3), EC 2.5.1.15
   2 Amino 4 hydroxy 6 hydroxymethyl 7 8 dihydropteridine diphosphate + 4-Aminobenzoate → Dihydropteroate + Diphosphate  (cytosol)
   Genes: YT_bin_42_GM000300

Genes: YT_bin_42_GM000300, YT_bin_42_GM000490, YT_bin_42_GM001602, YT_bin_42_GM001603, YT_bin_42_GM001431, YT_bin_42_GM001683, YT_bin_42_GM001684, YT_bin_42_GM001685, YT_bin_42_GM001242, YT_bin_42_GM000941, YT_bin_42_GM001004